Biotin metabolism - Streptococcus agalactiae ILRI005
KEGG pathway sagi00780
Organism: Streptococcus agalactiae ILRI005 (Prokaryotes > Bacteria > Bacilli > Streptococcus)
The steps and any description are KEGG's general ones. This genome's genes are matched to them by orthology.
Class: Metabolism > Metabolism of cofactors and vitamins

Pimeloyl-ACP biosynthesis, BioC-BioH pathway, malonyl-ACP => pimeloyl-ACP (module M00572, partly present):
1. Malonyl-[acyl-carrier protein] => Malonyl-[acp] methyl ester. Reaction R09543. No gene is listed for this step.
2. Malonyl-[acp] methyl ester => 3-Ketoglutaryl-[acp] methyl ester. Malonyl-[acp] methyl ester + Malonyl-[acyl-carrier protein] <=> 3-Ketoglutaryl-[acp] methyl ester + CO2 + Acyl-carrier protein (R10115, EC 2.3.1.179). Catalysed by 3-oxoacyl-[acyl-carrier-protein] synthase II: MSA_4210.
3. 3-Ketoglutaryl-[acp] methyl ester => 3-Hydroxyglutaryl-[acp] methyl ester. 3-Ketoglutaryl-[acp] methyl ester + NADPH + H+ <=> 3-Hydroxyglutaryl-[acp] methyl ester + NADP+ (R10116, EC 1.1.1.100). Catalysed by 3-oxoacyl-[acyl-carrier protein] reductase: MSA_16620, MSA_4200.
4. 3-Hydroxyglutaryl-[acp] methyl ester => Enoylglutaryl-[acp] methyl ester. 3-Hydroxyglutaryl-[acp] methyl ester <=> Enoylglutaryl-[acp] methyl ester + H2O (R10117, EC 4.2.1.59). Catalysed by 3-hydroxyacyl-[acyl-carrier-protein] dehydratase: MSA_4230, MSA_8120.
5. Enoylglutaryl-[acp] methyl ester => Glutaryl-[acp] methyl ester. Reaction R10118. No gene is listed for this step.
6. Glutaryl-[acp] methyl ester => 3-Ketopimeloyl-[acp] methyl ester. Glutaryl-[acp] methyl ester + Malonyl-[acyl-carrier protein] <=> 3-Ketopimeloyl-[acp] methyl ester + CO2 + Acyl-carrier protein (R10119, EC 2.3.1.179). Catalysed by 3-oxoacyl-[acyl-carrier-protein] synthase II: MSA_4210.
7. 3-Ketopimeloyl-[acp] methyl ester => 3-Hydroxypimeloyl-[acp] methyl ester. 3-Ketopimeloyl-[acp] methyl ester + NADPH + H+ <=> 3-Hydroxypimeloyl-[acp] methyl ester + NADP+ (R10120, EC 1.1.1.100). Catalysed by 3-oxoacyl-[acyl-carrier protein] reductase: MSA_16620, MSA_4200.
8. 3-Hydroxypimeloyl-[acp] methyl ester => Enoylpimeloyl-[acp] methyl ester. 3-Hydroxypimeloyl-[acp] methyl ester <=> Enoylpimeloyl-[acp] methyl ester + H2O (R10121, EC 4.2.1.59). Catalysed by 3-hydroxyacyl-[acyl-carrier-protein] dehydratase: MSA_4230, MSA_8120.
9. Enoylpimeloyl-[acp] methyl ester => Pimeloyl-[acyl-carrier protein] methyl ester. Reaction R10122. No gene is listed for this step.
10. Pimeloyl-[acyl-carrier protein] methyl ester => Pimeloyl-[acyl-carrier protein]. Reaction R09725. No gene is listed for this step.

Further reactions:
* Dethiobiotin => Biotin. Dethiobiotin + Sulfur donor + 2 S-Adenosyl-L-methionine + 2 e- + 2 H+ <=> Biotin + 2 L-Methionine + 2 5'-Deoxyadenosine (R01078, EC 2.8.1.6). Catalysed by biotin synthase: MSA_5690.
* Biotin => Biotinyl-5'-AMP. ATP + Biotin <=> Diphosphate + Biotinyl-5'-AMP (R01074, EC 6.3.4.15). Catalysed by BirA family transcriptional regulator, biotin operon repressor / biotin---[acetyl-CoA-carboxylase] ligase: MSA_9740.
* Biotinyl-5'-AMP => Holo-[carboxylase]. Biotinyl-5'-AMP + Apo-[carboxylase] <=> AMP + Holo-[carboxylase] (R05145, EC 6.3.4.15). Catalysed by BirA family transcriptional regulator, biotin operon repressor / biotin---[acetyl-CoA-carboxylase] ligase: MSA_9740.
